Path2Models BMID000000142803: Purine metabolism
Organism: Candidatus Kinetoplastibacterium desouzaii TCC079E
59 reactions and 40 genes.
The model assigns no subsystems; reactions are grouped by the KEGG pathway of their KEGG reaction, so a group may be only a fragment of its pathway. Arrows are two-way because the pipeline did not curate directions.

reaction | equation | compartment | EC | gene rule | PMID
MNXR55861_i: ATP:D-ribose-5-phosphate diphosphotransferase | H(+) + AMP + 5-phosphoribosyl diphosphate <-> ATP + D-ribose 5-phosphate | intracellular | 2.7.6.1 | CDSE_0315 | -
MNXR55844_i: D-Ribose 1,5-phosphomutase | alpha-D-ribose 1-phosphate(2-) <-> D-ribose 5-phosphate | intracellular | 5.4.2.2, 5.4.2.7 | CDSE_0307 | -
MNXR55044_i: AMP phosphoribohydrolase | adenine + D-ribose 5-phosphate <-> AMP + H2O | intracellular | 3.2.2.4 | CDSE_0527 | -
MNXR55597_i: 5-phosphoribosylamine:diphosphate phospho-alpha-D-ribosyltransferase (glutamate-amidating) | H2O + L-glutamine zwitterion + 5-phosphoribosyl diphosphate <-> diphosphate(3-) + 5-phosphonato-D-ribosylaminium(1-) + L-glutamate | intracellular | 2.4.2.14 | CDSE_0565 | -
MNXR32727_i: Xanthosine-5'-phosphate:L-glutamine amido-ligase (AMP-forming) | H2O + 5'-xanthylate(2-) + ATP + L-glutamine zwitterion <-> 2 H(+) + diphosphate(3-) + GMP(3-) + AMP + L-glutamate | intracellular | 6.3.4.1, 6.3.5.2 | CDSE_0599 | -
MNXR55855_i: 5'-Phosphoribosylformylglycinamide:L-glutamine amido-ligase (ADP-forming) | H2O + ATP + L-glutamine zwitterion + N(2)-formyl-N(1)-(5-phospho-D-ribosyl)glycinamide(2-) <-> H(+) + 2-(Formamido)-N1-(5-prime-phosphoribosyl)acetamidine + ADP + L-glutamate + phosphate | intracellular | 6.3.5.3 | CDSE_0558 | -
MNXR55853_i: 2-(Formamido)-N1-(5-phosphoribosyl)acetamidine cyclo-ligase (ADP-forming) | H(+) + ATP + 2-(Formamido)-N1-(5-prime-phosphoribosyl)acetamidine <-> H(+) + 5-amino-1-(5-phosphonato-D-ribosyl)imidazol-3-ium + ADP + phosphate | intracellular | 6.3.3.1 | CDSE_0860 | -
MNXR590_i: 5-amino-1-(5-phospho-D-ribosyl)imidazole:carbon-dioxide ligase (ADP-forming) | 2 H(+) + 5-carboxylatoamino-1-(5-O-phosphonato-D-ribosyl)imidazole(3-) + ADP + phosphate <-> ATP + 5-amino-1-(5-phosphonato-D-ribosyl)imidazol-3-ium + bicarbonate | intracellular | 6.3.4.18 | CDSE_0354 | -
MNXR2788_i: Xanthosine-5'-phosphate:ammonia ligase (AMP-forming) | 2 H(+) + diphosphate(3-) + GMP(3-) + AMP <-> NH4(+) + 5'-xanthylate(2-) + ATP | intracellular | 6.3.4.1, 6.3.5.2 | CDSE_0599 | -
MNXR3100_i: IMP:NAD+ oxidoreductase | H(+) + NADH(2-) + 5'-xanthylate(2-) <-> IMP(2-) + H2O + NAD(+) | intracellular | 1.1.1.205 | CDSE_0600 | -
MNXR54990_i: IMP:L-aspartate ligase (GDP-forming) | H(+) + IMP(2-) + L-aspartate(1-) + GTP <-> 2 H(+) + GDP(2-) + N(6)-(1,2-dicarboxylatoethyl)-AMP(4-) + phosphate | intracellular | 6.3.4.4 | CDSE_0644 | -
MNXR514_i: N6-(1,2-dicarboxyethyl)AMP AMP-lyase (fumarate-forming) | AMP + fumarate(2-) <-> N(6)-(1,2-dicarboxylatoethyl)-AMP(4-) | intracellular | 4.3.2.2 | CDSE_0618 | -
MNXR55888_i: 2'-Deoxyguanosine 5'-diphosphate:oxidized-thioredoxin 2'-oxidoreductase | thioredoxin + GDP(2-) <-> thioredoxin disulfide + H2O + dGDP | intracellular | 1.17.4.1 | CDSE_0041 or CDSE_0042 | -
MNXR55214_i: ATP:dGMP phosphotransferase | dGDP + ADP <-> ATP + dGMP(2-) | intracellular | 2.7.4.12, 2.7.4.8 | CDSE_0526 | -
MNXR3881_i: 2'-Deoxyguanosine 5'-monophosphate phosphohydrolase | H2O + dGMP(2-) <-> 2'-deoxyguanosine + phosphate | intracellular | 3.1.3.2, 3.1.3.31, 3.1.3.5, 3.1.3.6, 3.6.1.11 | CDSE_0507 | -
MNXR3905_i: dGTP triphosphohydrolase | H2O + dGTP(3-) <-> H(+) + triphosphate(4-) + 2'-deoxyguanosine | intracellular | 3.1.5.1 | CDSE_0142 | -
MNXR1527_i: ATP:deoxyguanosine 5'-phosphotransferase | H(+) + dGMP(2-) + ADP <-> ATP + 2'-deoxyguanosine | intracellular | 2.7.1.113, 2.7.1.74 | CDSE_0507 | -
MNXR3894_i: 2'-Deoxyguanosine 5'-triphosphate diphosphohydrolase | H2O + dGTP(3-) <-> H(+) + diphosphate(3-) + dGMP(2-) | intracellular | 3.5.4.25, 3.6.1.-, 3.6.1.19, 3.6.1.23, 3.6.1.55, 3.6.1.56 | CDSE_0611 | -
MNXR59150_i: ATP:polynucleotide adenylyltransferase | ATP + A 3'-phosphopolynucleotide <-> diphosphate(3-) + A 3'-phosphopolynucleotide | intracellular | 2.7.7.19, 2.7.7.48, 2.7.7.6 | CDSE_0154 or CDSE_0187 or CDSE_0188 or CDSE_0525 | -
MNXR59152_i: polyribonucleotide:phosphate adenylyltransferase | A 3'-phosphopolynucleotide + phosphate <-> A 3'-phosphopolynucleotide + ADP | intracellular | 2.7.7.8 | CDSE_0799 | -
MNXR59154_i: polyribonucleotide:phosphate guanylyltransferase | A 3'-phosphopolynucleotide + phosphate <-> GDP(2-) + A 3'-phosphopolynucleotide | intracellular | 2.7.7.8 | CDSE_0799 | -
MNXR59156_i: GTP:RNA guanylyltransferase (DNA-directed) | A 3'-phosphopolynucleotide + GTP <-> diphosphate(3-) + A 3'-phosphopolynucleotide | intracellular | 2.7.7.48, 2.7.7.6 | CDSE_0154 or CDSE_0187 or CDSE_0188 or CDSE_0525 | -
MNXR14582_i: Deoxyadenosine 5'-triphosphate:DNA deoxynucleotidyltransferase (DNA-directed) | diphosphate(3-) + DNA <-> dATP + DNA | intracellular | 2.7.7.7 | CDSE_0016 or CDSE_0207 or CDSE_0361 or CDSE_0402 or CDSE_0431 or CDSE_0594 or CDSE_0674 or CDSE_0730 | -
MNXR55765_i: ATP:dADP phosphotransferase | ATP + dADP <-> dATP + ADP | intracellular | 2.7.4.6 | CDSE_0659 | -
MNXR59224_i: dATP:pyruvate 2-O-phosphotransferase | pyruvate + dATP <-> H(+) + dADP + phosphoenolpyruvate | intracellular | 2.7.1.40 | CDSE_0659 | -
MNXR55886_i: 2'-Deoxyadenosine 5'-diphosphate:oxidized-thioredoxin 2'-oxidoreductase | thioredoxin + ADP <-> thioredoxin disulfide + H2O + dADP | intracellular | 1.17.4.1 | CDSE_0041 or CDSE_0042 | -
MNXR55198_i: ATP:dAMP phosphotransferase | dADP + ADP <-> ATP + dAMP | intracellular | 2.7.4.11, 2.7.4.3 | CDSE_0531 | -
MNXR3879_i: 2'-Deoxyadenosine 5'-monophosphate phosphohydrolase | H2O + dAMP <-> 2'-deoxyadenosine + phosphate | intracellular | 3.1.3.5 | CDSE_0507 | -
MNXR1405_i: ATP:deoxyadenosine 5'-phosphotransferase | H(+) + dAMP + ADP <-> ATP + 2'-deoxyadenosine | intracellular | 2.7.1.74, 2.7.1.76 | CDSE_0507 | -
MNXR4545_i: ATP:pyruvate 2-O-phosphotransferase | pyruvate + ATP <-> H(+) + ADP + phosphoenolpyruvate | intracellular | 2.7.1.40 | CDSE_0659 or CDSE_0585 | -
MNXR59149_i: GTP:pyruvate 2-O-phosphotransferase | H(+) + pyruvate + GTP <-> H(+) + GDP(2-) + phosphoenolpyruvate | intracellular | 2.7.1.40 | CDSE_0659 | -
MNXR55568_i: ATP:GMP phosphotransferase | H(+) + GMP(3-) + ATP <-> GDP(2-) + ADP | intracellular | 2.7.4.8 | CDSE_0526 | -
MNXR55757_i: ATP:GDP phosphotransferase | H(+) + GTP + ADP <-> ATP + GDP(2-) | intracellular | 2.7.4.6, 2.7.4.8 | CDSE_0659 | -
MNXR59293_i: dGTP:pyruvate 2-O-phosphotransferase | pyruvate + dGTP(3-) <-> H(+) + dGDP + phosphoenolpyruvate | intracellular | 2.7.1.40 | CDSE_0659 | -
MNXR55762_i: ATP:dGDP phosphotransferase | H(+) + ATP + dGDP <-> dGTP(3-) + ADP | intracellular | 2.7.4.6 | CDSE_0659 | -
MNXR14583_i: Deoxyguanosine 5'-triphosphate:DNA deoxynucleotidyltransferase (DNA-directed) | diphosphate(3-) + DNA <-> dGTP(3-) + DNA | intracellular | 2.7.7.7 | CDSE_0016 or CDSE_0207 or CDSE_0361 or CDSE_0402 or CDSE_0431 or CDSE_0594 or CDSE_0674 or CDSE_0730 | -
MNXR3904_i: Inosine 5'-triphosphate pyrophosphohydrolase | H2O + ITP(3-) <-> H(+) + diphosphate(3-) + IMP(2-) | intracellular | 3.6.1.-, 3.6.1.19, 3.6.1.8 | CDSE_0611 | -
MNXR3873_i: Inosine 5'-monophosphate phosphohydrolase | inosine + phosphate <-> IMP(2-) + H2O | intracellular | 3.1.3.1, 3.1.3.31, 3.1.3.5 | CDSE_0507 | -
MNXR3099_i: IMP 1,2-hydrolase (decyclizing) | IMP(2-) + H2O <-> 5-formamido-1-(5-phospho-D-ribosyl)imidazole-4-carboxamide(2-) | intracellular | 2.1.2.3, 3.5.4.10 | CDSE_0838 | -
MNXR588_i: 10-Formyltetrahydrofolate:5'-phosphoribosyl-5-amino-4-imidazolecarboxamide formyltransferase | 10-formyltetrahydrofolate(2-) + 5-amino-1-(5-phospho-D-ribosyl)imidazole-4-carboxamide(2-) <-> 5-formamido-1-(5-phospho-D-ribosyl)imidazole-4-carboxamide(2-) + (6S)-5,6,7,8-tetrahydrofolate | intracellular | 2.1.2.3 | CDSE_0838 or CDSE_0472 | -
MNXR589_i: 5-formaminoimidazole-4-carboxamide-1-beta-D-ribofuranosyl 5'-monophosphate synthetase | ATP + 5-amino-1-(5-phospho-D-ribosyl)imidazole-4-carboxamide(2-) + formate <-> 5-formamido-1-(5-phospho-D-ribosyl)imidazole-4-carboxamide(2-) + ADP + phosphate | intracellular | 6.3.4.- | CDSE_0838 | -
MNXR2551_i: 10-Formyltetrahydrofolate:5'-phosphoribosylglycinamide formyltransferase | H(+) + N(2)-formyl-N(1)-(5-phospho-D-ribosyl)glycinamide(2-) + (6S)-5,6,7,8-tetrahydrofolate <-> 10-formyltetrahydrofolate(2-) + N(1)-(5-phospho-D-ribosyl)glycinamide(1-) | intracellular | 2.1.2.2 | CDSE_0472 or CDSE_0838 | -
MNXR4421_i: 5-Phospho-D-ribosylamine:glycine ligase (ADP-forming) | H(+) + N(1)-(5-phospho-D-ribosyl)glycinamide(1-) + ADP + phosphate <-> glycine + ATP + 5-phosphonato-D-ribosylaminium(1-) | intracellular | 6.3.4.13 | CDSE_0438 | -
MNXR3897_i: GTP diphosphohydrolase (diphosphate-forming) | H2O + GTP <-> H(+) + diphosphate(3-) + GMP(3-) | intracellular | 3.5.4.25, 3.6.1.19, 3.6.1.55, 3.6.1.8, 3.6.1.9 | CDSE_0611 | -
MNXR3882_i: Guanosine 5'-monophosphate phosphohydrolase | guanosine + phosphate <-> GMP(3-) + H2O | intracellular | 3.1.3.1, 3.1.3.2, 3.1.3.25, 3.1.3.31, 3.1.3.5, 3.1.3.6, 3.6.1.11 | CDSE_0507 | -
MNXR3896_i: XTP pyrophosphohydrolase | H(+) + diphosphate(3-) + 5'-xanthylate(2-) <-> XTP(3-) + H2O | intracellular | 3.6.1.-, 3.6.1.19 | CDSE_0611 | -
MNXR55792_i: 2'-Deoxyinosine-5'-triphosphate pyrophosphohydrolase | dITP + H2O <-> H(+) + diphosphate(3-) + dIMP | intracellular | 3.6.1.-, 3.6.1.19 | CDSE_0611 | -
MNXR3872_i: Xanthosine 5'-phosphate phosphohydrolase | H2O + 5'-xanthylate(2-) <-> xanthosine + phosphate | intracellular | 3.1.3.5 | CDSE_0507 | -
MNXR515_i: 1-(5'-Phosphoribosyl)-5-amino-4-(N-succinocarboxamide)-imidazole AMP-lyase | (2S)-2-[5-amino-1-(5-O-phosphonato-beta-D-ribosyl)imidazole-4-carboxamido]succinate <-> 5-amino-1-(5-phospho-D-ribosyl)imidazole-4-carboxamide(2-) + fumarate(2-) | intracellular | 4.3.2.2 | CDSE_0618 | -
MNXR4425_i: 1-(5-Phosphoribosyl)-5-amino-4-carboxyimidazole:L-aspartate ligase (ADP-forming) | H(+) + (2S)-2-[5-amino-1-(5-O-phosphonato-beta-D-ribosyl)imidazole-4-carboxamido]succinate + ADP + phosphate <-> ATP + L-aspartate(1-) + 5-amino-1-(5-phosphonato-D-ribosyl)imidazole-4-carboxylate | intracellular | 6.3.2.6 | CDSE_0352 | -
MNXR591_i: 5-carboxyamino-1-(5-phospho-D-ribosyl)imidazole carboxymutase | 5-amino-1-(5-phosphonato-D-ribosyl)imidazole-4-carboxylate <-> 5-carboxylatoamino-1-(5-O-phosphonato-D-ribosyl)imidazole(3-) | intracellular | 5.4.99.18 | CDSE_0353 | -
MNXR883_i: ATP:ADP phosphatransferase | ATP + ADP <-> ATP + ADP | intracellular | 2.4.2.12, 2.7.4.6, 3.6.4.10 | CDSE_0659 | -
MNXR479_i: ATP:AMP phosphotransferase | AMP + ATP <-> 2 ADP | intracellular | 2.7.4.3 | CDSE_0531 | -
MNXR55766_i: ATP:IDP phosphotransferase | H(+) + ATP + IDP <-> ITP(3-) + ADP | intracellular | 2.7.4.6 | CDSE_0659 | -
MNXR55610_i: ATP:GTP 3'-diphosphotransferase | H(+) + AMP + guanosine 3'-diphosphate 5'-triphosphate <-> ATP + GTP | intracellular | 2.7.6.5 | CDSE_0757 | -
MNXR734_i: P1,P4-bis(5'-adenosyl)-tetraphosphate nucleotidebisphosphohydrolase | 2 H(+) + 2 ADP <-> P(1),P(4)-bis(5'-adenosyl) tetraphosphate(4-) + H2O | intracellular | 3.6.1.41 | CDSE_0052 | -
MNXR55758_i: ATP:dIDP phosphotransferase | dIDP + ATP <-> dITP + ADP | intracellular | 2.7.4.6 | CDSE_0659 | -
MNXR486_i: ATP:adenosine 5'-phosphotransferase | H(+) + AMP + ADP <-> adenosine + ATP | intracellular | 2.7.1.20, 2.7.1.74 | CDSE_0507 | -
MNXR3880_i: Adenosine 5'-monophosphate phosphohydrolase | adenosine + phosphate <-> AMP + H2O | intracellular | 3.1.3.1, 3.1.3.2, 3.1.3.31, 3.1.3.5, 3.1.3.6, 3.6.1.11, 3.6.1.5, 3.6.1.9 | CDSE_0507 | -

Genes: CDSE_0315, CDSE_0307, CDSE_0041, CDSE_0042, CDSE_0565, CDSE_0438, CDSE_0472, CDSE_0838, CDSE_0860, CDSE_0618, CDSE_0352, CDSE_0799, CDSE_0154, CDSE_0187, CDSE_0188, CDSE_0525, CDSE_0016, CDSE_0207, CDSE_0361, CDSE_0402, CDSE_0431, CDSE_0594, CDSE_0674, CDSE_0730, CDSE_0659, CDSE_0531, CDSE_0644, CDSE_0507, CDSE_0527, CDSE_0600, CDSE_0599, CDSE_0526, CDSE_0757, CDSE_0052, CDSE_0558, CDSE_0611, CDSE_0142, CDSE_0354, CDSE_0353, CDSE_0585